Cysteine and methionine metabolism - Xanthomonas campestris pv. raphani
KEGG pathway xcp00270
Organism: Xanthomonas campestris pv. raphani (Prokaryotes > Bacteria > other Gammaproteobacteria > Xanthomonas)
The steps and any description are KEGG's general ones. This genome's genes are matched to them by orthology.
Class: Metabolism > Amino acid metabolism

[Methionine salvage pathway (module M00034, complete in this genome)]
(1) L-Methionine => S-Adenosyl-L-methionine. Orthophosphate + Diphosphate + S-Adenosyl-L-methionine <=> ATP + L-Methionine + H2O (R00177, EC 2.5.1.6). Catalysed by S-adenosylmethionine synthetase: metK (XCR_0939).
(2) S-Adenosyl-L-methionine => S-Adenosylmethioninamine. S-Adenosyl-L-methionine + H+ <=> S-Adenosylmethioninamine + CO2 (R00178, EC 4.1.1.50). Catalysed by S-adenosylmethionine decarboxylase: samDC (XCR_4039).
(3) S-Adenosylmethioninamine => 5'-Methylthioadenosine. S-Adenosylmethioninamine + Putrescine <=> 5'-Methylthioadenosine + Spermidine (R01920, EC 2.5.1.16). Catalysed by spermidine synthase: speE (XCR_0418), XCR_1826.
(4) 5'-Methylthioadenosine => 5-Methylthio-D-ribose. Reaction R01401. No gene is listed for this step.
(5) 5-Methylthio-D-ribose => S-Methyl-5-thio-D-ribose 1-phosphate. Reaction R04143. No gene is listed for this step.
- Alternative to steps 4-5: 5'-Methylthioadenosine => S-Methyl-5-thio-D-ribose 1-phosphate. 5'-Methylthioadenosine + Orthophosphate <=> Adenine + S-Methyl-5-thio-D-ribose 1-phosphate (R01402, EC 2.4.2.28). Catalysed by purine-nucleoside/S-methyl-5'-thioadenosine phosphorylase / adenosine deaminase: XCR_3428.
(6) S-Methyl-5-thio-D-ribose 1-phosphate <=> S-Methyl-5-thio-D-ribulose 1-phosphate (R04420, EC 5.3.1.23). Catalysed by methylthioribose-1-phosphate isomerase: XCR_1852.
(7) S-Methyl-5-thio-D-ribulose 1-phosphate => 2,3-Diketo-5-methylthiopentyl-1-phosphate. S-Methyl-5-thio-D-ribulose 1-phosphate <=> 2,3-Diketo-5-methylthiopentyl-1-phosphate + H2O (R07392, EC 4.2.1.109). Catalysed by methylthioribulose-1-phosphate dehydratase: XCR_2071.
(8) 2,3-Diketo-5-methylthiopentyl-1-phosphate => 2-Hydroxy-3-keto-5-methylthiopentenyl-1-phosphate. Reaction R07393. No gene is listed for this step.
(9) 2-Hydroxy-3-keto-5-methylthiopentenyl-1-phosphate => 1,2-Dihydroxy-5-(methylthio)pent-1-en-3-one. Reaction R07394. No gene is listed for this step.
- Alternative to steps 8-9: 2,3-Diketo-5-methylthiopentyl-1-phosphate => 1,2-Dihydroxy-5-(methylthio)pent-1-en-3-one. 2,3-Diketo-5-methylthiopentyl-1-phosphate + H2O <=> 1,2-Dihydroxy-5-(methylthio)pent-1-en-3-one + Orthophosphate (R07395, EC 3.1.3.77). Catalysed by enolase-phosphatase E1: XCR_2069.
(10) 1,2-Dihydroxy-5-(methylthio)pent-1-en-3-one => 4-Methylthio-2-oxobutanoic acid. 1,2-Dihydroxy-5-(methylthio)pent-1-en-3-one + Oxygen <=> 4-Methylthio-2-oxobutanoic acid + Formate (R07364, EC 1.13.11.54). Catalysed by 1,2-dihydroxy-3-keto-5-methylthiopentene dioxygenase: XCR_2070.
(11) 4-Methylthio-2-oxobutanoic acid => L-Methionine. 4-Methylthio-2-oxobutanoic acid + L-Glutamate <=> L-Methionine + 2-Oxoglutarate (R07396, EC 2.6.1.57). Catalysed by aromatic-amino-acid transaminase: aspC (XCR_0111).

[Cysteine biosynthesis, homocysteine + serine => cysteine (module M00338, complete in this genome)]
(1) L-Serine + L-Homocysteine => L-Cystathionine. L-Serine + L-Homocysteine <=> L-Cystathionine + H2O (R01290, EC 4.2.1.22). Catalysed by cystathionine beta-synthase: XCR_0750.
(2) L-Cystathionine <=> L-Cysteine. L-Cystathionine + H2O <=> L-Cysteine + Ammonia + 2-Oxobutanoate (R01001, EC 4.4.1.1). Catalysed by cystathionine gamma-lyase: XCR_0751.

[Methionine biosynthesis, aspartate => homoserine => methionine (module M00017, partly present)]
(1) L-Aspartate => 4-Phospho-L-aspartate. ATP + L-Aspartate <=> ADP + 4-Phospho-L-aspartate (R00480, EC 2.7.2.4). Catalysed by bifunctional aspartokinase / homoserine dehydrogenase 1: XCR_2051; bifunctional diaminopimelate decarboxylase / aspartate kinase: XCR_3106.
(2) 4-Phospho-L-aspartate => L-Aspartate 4-semialdehyde. L-Aspartate 4-semialdehyde + Orthophosphate + NADP+ <=> 4-Phospho-L-aspartate + NADPH + H+ (R02291, EC 1.2.1.11). Catalysed by aspartate-semialdehyde dehydrogenase: asd (XCR_2883).
(3) L-Aspartate 4-semialdehyde <=> L-Homoserine. L-Homoserine + NAD+ <=> L-Aspartate 4-semialdehyde + NADH + H+ (R01773, EC 1.1.1.3). Catalysed by homoserine dehydrogenase: XCR_3232; bifunctional aspartokinase / homoserine dehydrogenase 1: XCR_2051. Alternatively: L-Homoserine + NADP+ <=> L-Aspartate 4-semialdehyde + NADPH + H+ (R01775, EC 1.1.1.3). Catalysed by homoserine dehydrogenase: XCR_3232; bifunctional aspartokinase / homoserine dehydrogenase 1: XCR_2051.
(4) L-Homoserine <=> O-Succinyl-L-homoserine. Succinyl-CoA + L-Homoserine <=> CoA + O-Succinyl-L-homoserine (R01777, EC 2.3.1.46). Catalysed by homoserine O-acetyltransferase/O-succinyltransferase: metX (XCR_2497), XCR_3234.
(5) O-Succinyl-L-homoserine => L-Cystathionine. O-Succinyl-L-homoserine + L-Cysteine <=> L-Cystathionine + Succinate (R03260, EC 2.5.1.48). Catalysed by cystathionine gamma-synthase: metB (XCR_3233).
(6) From the product of step 3: L-Homoserine => O-Phospho-L-homoserine. ATP + L-Homoserine <=> ADP + O-Phospho-L-homoserine (R01771, EC 2.7.1.39). Catalysed by homoserine kinase: XCR_2052.
(7) O-Phospho-L-homoserine => L-Cystathionine. Reaction R13363. No gene is listed for this step.
(8) L-Cystathionine => L-Homocysteine. Reaction R01286. No gene is listed for this step.
(9) L-Homocysteine => L-Methionine. 5-Methyltetrahydrofolate + L-Homocysteine <=> Tetrahydrofolate + L-Methionine (R00946, EC 2.1.1.13). Catalysed by 5-methyltetrahydrofolate--homocysteine methyltransferase: metH (XCR_1779), XCR_1780. Alternatively: 5-Methyltetrahydropteroyltri-L-glutamate + L-Homocysteine <=> Tetrahydropteroyltri-L-glutamate + L-Methionine (R04405, EC 2.1.1.14). Catalysed by 5-methyltetrahydropteroyltriglutamate--homocysteine methyltransferase: XCR_4190.

[Further reactions]
- S-Adenosyl-L-homocysteine => L-Homocysteine. S-Adenosyl-L-homocysteine + H2O <=> Adenosine + L-Homocysteine (R00192, EC 3.13.2.1). Catalysed by adenosylhomocysteinase: ahcY (XCR_0927).
- O-Acetyl-L-serine + Hydrogen sulfide => L-Cysteine. O-Acetyl-L-serine + Hydrogen sulfide <=> L-Cysteine + Acetate (R00897, EC 2.5.1.47). Catalysed by cysteine synthase: XCR_0729, cysK (XCR_3523).
- Methanethiol => L-Methionine. O-Acetyl-L-homoserine + Methanethiol <=> L-Methionine + Acetate (R00651, EC 2.5.1.49). Catalysed by O-acetylhomoserine (thiol)-lyase: XCR_3406.
- 5'-Methylthioadenosine => 5'-S-Methyl-5'-thioinosine. 5'-Methylthioadenosine + H2O <=> 5'-S-Methyl-5'-thioinosine + Ammonia (R09660, EC 3.5.4.31). Catalysed by 5-methylthioadenosine/S-adenosylhomocysteine deaminase: XCR_2541.
- 5'-S-Methyl-5'-thioinosine => S-Methyl-5-thio-D-ribose 1-phosphate. 5'-S-Methyl-5'-thioinosine + Orthophosphate <=> Hypoxanthine + S-Methyl-5-thio-D-ribose 1-phosphate (R09668, EC 2.4.2.44). Catalysed by 5'-methylthioinosine phosphorylase: XCR_1540.
- 1,2-Dihydroxy-5-(methylthio)pent-1-en-3-one => 3-(Methylthio)propanoate. 1,2-Dihydroxy-5-(methylthio)pent-1-en-3-one + Oxygen <=> 3-(Methylthio)propanoate + Formate + CO (R07363, EC 1.13.11.53). Catalysed by 1,2-dihydroxy-3-keto-5-methylthiopentene dioxygenase: XCR_2070.
- L-Homocysteine => L-Methionine. S-Methyl-L-methionine + L-Homocysteine <=> 2 L-Methionine (R11063, EC 2.1.1.10). Catalysed by homocysteine S-methyltransferase: XCR_1610.
- S-Inosyl-L-homocysteine => S-Adenosyl-L-homocysteine. S-Adenosyl-L-homocysteine + H2O <=> S-Inosyl-L-homocysteine + Ammonia (R00193, EC 3.5.4.28). Catalysed by 5-methylthioadenosine/S-adenosylhomocysteine deaminase: XCR_2541.
- L-Homoserine => O-Acetyl-L-homoserine. Acetyl-CoA + L-Homoserine <=> CoA + O-Acetyl-L-homoserine (R01776, EC 2.3.1.31). Catalysed by homoserine O-acetyltransferase/O-succinyltransferase: metX, XCR_3234.
- O-Acetyl-L-homoserine => L-Homocysteine. O-Acetyl-L-homoserine + Hydrogen sulfide <=> L-Homocysteine + Acetate (R01287, EC 2.5.1.49). Catalysed by O-acetylhomoserine (thiol)-lyase: XCR_3406.
- O-Acetyl-L-homoserine => L-Homocysteine. O-Acetyl-L-homoserine + Thiosulfate + Thioredoxin + H+ <=> L-Homocysteine + Sulfite + Thioredoxin disulfide + Acetate (R02026). Catalysed by cystathionine gamma-synthase: metB; O-acetylhomoserine (thiol)-lyase: XCR_3406.
- O-Acetyl-L-homoserine => L-Cystathionine. O-Acetyl-L-homoserine + L-Cysteine <=> L-Cystathionine + Acetate (R03217, EC 2.5.1.48). Catalysed by cystathionine gamma-synthase: metB.
- O-Succinyl-L-homoserine => 2-Oxobutanoate. O-Succinyl-L-homoserine + H2O <=> 2-Oxobutanoate + Succinate + Ammonia (R00999, EC 2.5.1.48). Catalysed by cystathionine gamma-synthase: metB.
- 2-Oxobutanoate <=> (S)-2-Aminobutanoate. (S)-2-Aminobutanoate + 2-Oxoglutarate <=> 2-Oxobutanoate + L-Glutamate (R10991, EC 2.6.1.42). Catalysed by branched-chain amino acid aminotransferase: ilvE (XCR_1039).
- (S)-2-Aminobutanoate => gamma-L-Glutamyl-L-2-aminobutyrate. ATP + L-Glutamate + (S)-2-Aminobutanoate <=> ADP + Orthophosphate + gamma-L-Glutamyl-L-2-aminobutyrate (R10993, EC 6.3.2.2). Catalysed by glutamate---cysteine ligase: XCR_3733.
- gamma-L-Glutamyl-L-2-aminobutyrate => Ophthalmate. ATP + gamma-L-Glutamyl-L-2-aminobutyrate + Glycine <=> ADP + Orthophosphate + Ophthalmate (R10994, EC 6.3.2.3). Catalysed by glutathione synthase: gshB (XCR_3293).
- O-Succinyl-L-homoserine => L-Homocysteine. O-Succinyl-L-homoserine + Hydrogen sulfide <=> L-Homocysteine + Succinate (R01288, EC 2.5.1.48). Catalysed by cystathionine gamma-synthase: metB.
- L-Cysteine <=> Pyruvate. L-Cysteine + H2O <=> Hydrogen sulfide + Pyruvate + Ammonia (R00782, EC 4.4.1.1). Catalysed by cystathionine gamma-lyase: XCR_0751.
- Mercaptopyruvate => Pyruvate. Mercaptopyruvate + Thioredoxin <=> Hydrogen sulfide + Pyruvate + Thioredoxin disulfide (R03105, EC 2.8.1.2). Catalysed by thiosulfate/3-mercaptopyruvate sulfurtransferase: XCR_1811.
- L-Cysteine <=> D-Cysteine (R00903, EC 5.1.1.10). Catalysed by amino-acid racemase: XCR_2027.
- L-Cystine => Thiocysteine. L-Cystine + H2O <=> Pyruvate + Ammonia + Thiocysteine (R02408, EC 4.4.1.1). Catalysed by cystathionine gamma-lyase: XCR_0751.
- L-Serine => Dehydroalanine. L-Serine <=> Dehydroalanine + H2O (R00590, EC 4.3.1.17). Catalysed by L-serine dehydratase: sdaA (XCR_3230).
- O-Phospho-L-serine <=> 3-Phosphonooxypyruvate. O-Phospho-L-serine + 2-Oxoglutarate <=> 3-Phosphonooxypyruvate + L-Glutamate (R04173, EC 2.6.1.52). Catalysed by phosphoserine aminotransferase: serC (XCR_1868).
- 3-Phosphonooxypyruvate <=> 3-Phospho-D-glycerate. 3-Phospho-D-glycerate + NAD+ <=> 3-Phosphonooxypyruvate + NADH + H+ (R01513, EC 1.1.1.95). Catalysed by D-3-phosphoglycerate dehydrogenase / 2-oxoglutarate reductase: XCR_0024, XCR_2077.
- O-Phospho-L-serine => L-Cysteine. O-Phospho-L-serine + Hydrogen sulfide <=> L-Cysteine + Orthophosphate (R07274, EC 2.5.1.47). Catalysed by cysteine synthase: XCR_0729, cysK.
- L-Methionine S-oxide => L-Methionine. L-Methionine + Thioredoxin disulfide + H2O <=> L-Methionine S-oxide + Thioredoxin (R02025, EC 1.8.4.14). Catalysed by L-methionine (R)-S-oxide reductase: XCR_0738.
- (2R)-3-Sulfolactate <=> 3-Sulfopyruvate. (2R)-3-Sulfolactate + NAD+ <=> 3-Sulfopyruvate + NADH + H+ (R07136, EC 1.1.1.37). Catalysed by malate dehydrogenase: mdh (XCR_1121).

[Modules complete in this genome]
- Methionine salvage pathway (M00034)
- Cysteine biosynthesis, homocysteine + serine => cysteine (M00338)
